Automatically generated model for Zebrafish-Muscle-dko - Zebrafish-Muscle-dko (SimonLammmm/ad-pd-retinoid): Fatty acid activation
Organism: an organism or community that the file does not name
4 reactions.
The model file names no subsystems; reactions are grouped by the subsystem or pathway that their identifiers have in BiGG, VMH, KEGG or MetaCyc, so a group may be only a fragment of its pathway.

1. Palmitate:CoA ligase (AMP-forming) [cytosol] (FACOAL160), EC 6.2.1.3
   ATP [cytoplasm] + CoA [cytoplasm] + Hexadecanoate (n-C16:0) [membrane] <=> Diphosphate [cytoplasm] + AMP [cytoplasm] + Palmitoyl-CoA (n-C16:0CoA) [membrane]
   KEGG R01280

2. fatty-acid--CoA ligase [cytosol] (FACOAL200), EC 6.2.1.3
   ATP + CoA + Arachidic acid => Diphosphate + AMP + Arachidyl-CoA  (cytoplasm)
   KEGG R01280

3. Linolenate:CoA ligase (AMP-forming) [mitochondrial outer membrane] (FACOAL1832), EC 6.2.1.3
   ATP [cytoplasm] + CoA [cytoplasm] + Linolenate [membrane] <=> Diphosphate [cytoplasm] + AMP [cytoplasm] + Lnlncacoa c [membrane]

4. Linoenate:CoA ligase (AMP-forming) [mitochondrial outer membrane] (FACOAL1821), EC 6.2.1.3
   ATP [cytoplasm] + CoA [cytoplasm] + Linoleate [membrane] <=> Diphosphate [cytoplasm] + AMP [cytoplasm] + Lnlccoa c [membrane]